Prokaryote_Universal (emmamglass/reconstructor): neoabietic acid biosynthesis
Organism: an organism or community that the file does not name
4 reactions.
The model file names no subsystems; reactions are grouped by the subsystem or pathway that their identifiers have in BiGG, VMH, KEGG or MetaCyc, so a group may be only a fragment of its pathway.

reaction | equation | compartment | EC | gene rule | PMID
RXN-8519 | NADPH + O2 + H+ + Neoabietadiene => H2O + NADP + neoabietadienol | cytosol | 1.14.13.- | - | -
RXN-8520 | NADPH + O2 + H+ + neoabietadienol => H2O + NADP + neoabietadiene-diol | cytosol | 1.14.13.- | - | -
RXN-8521 | neoabietadiene-diol => H2O + neoabietadienal | cytosol | - | - | -
RXN-8522 | NADPH + O2 + neoabietadienal => H2O + NADP + Neoabietic acid | cytosol | 1.14.13.- | - | -